SRR9220757.asm1 (Gibbons-Lab/2021_microbiome_course_data): Transport, Inner Membrane (part 1 of 2)
Organism: an organism or community that the file does not name
173 reactions and 123 genes.
The model file names no subsystems; reactions are grouped by the subsystem or pathway that their identifiers have in BiGG, VMH, KEGG or MetaCyc, so a group may be only a fragment of its pathway.

1. 1,2 diacylglycerol transport via flipping (periplasm to cytoplasm, n-C14:0)
   1,2-Diacyl-sn-glycerol (ditetradecanoyl, n-C14:0) [periplasm] -> 1,2-Diacyl-sn-glycerol (ditetradecanoyl, n-C14:0) [cytosol]

2. 1,2 diacylglycerol transport via flipping (periplasm to cytoplasm, n-C14:1)
   1,2-Diacyl-sn-glycerol (ditetradec-7-enoyl, n-C14:1) [periplasm] -> 1,2-Diacyl-sn-glycerol (ditetradec-7-enoyl, n-C14:1) [cytosol]

3. 1,2 diacylglycerol transport via flipping (periplasm to cytoplasm, n-C16:0)
   1,2-Diacyl-sn-glycerol (dihexadecanoyl, n-C16:0) [periplasm] -> 1,2-Diacyl-sn-glycerol (dihexadecanoyl, n-C16:0) [cytosol]

4. 1,2 diacylglycerol transport via flipping (periplasm to cytoplasm, n-C16:1)
   1,2-Diacyl-sn-glycerol (dihexadec-9-enoyl, n-C16:1) [periplasm] -> 1,2-Diacyl-sn-glycerol (dihexadec-9-enoyl, n-C16:1) [cytosol]

5. 1,2 diacylglycerol transport via flipping (periplasm to cytoplasm, n-C18:0)
   1,2-Diacyl-sn-glycerol (dioctadecanoyl, n-C18:0) [periplasm] -> 1,2-Diacyl-sn-glycerol (dioctadecanoyl, n-C18:0) [cytosol]

6. 1,2 diacylglycerol transport via flipping (periplasm to cytoplasm, n-C18:1)
   1,2-Diacyl-sn-glycerol (dioctadec-11-enoyl, n-C18:1) [periplasm] -> 1,2-Diacyl-sn-glycerol (dioctadec-11-enoyl, n-C18:1) [cytosol]

7. 2-Acyl-sn-glycero-3-phosphatidate (n-C12:0) transporter via facilitated diffusion (periplasm)
   2-dodecanoyl-sn-glycerol 3-phosphate [periplasm] -> 2-dodecanoyl-sn-glycerol 3-phosphate [cytosol]

8. 2-Acyl-sn-glycero-3-phosphoethanolamine (n-C12:0) transporter via facilitated diffusion (periplasm)
   2-Acyl-sn-glycero-3-phosphoethanolamine (n-C12:0) [periplasm] -> 2-Acyl-sn-glycero-3-phosphoethanolamine (n-C12:0) [cytosol]

9. 2-Acyl-sn-glycero-3-phosphoethanolamine (n-C14:1) transporter via facilitated diffusion (periplasm)
   2-Acyl-sn-glycero-3-phosphoethanolamine (n-C14:1) [periplasm] -> 2-Acyl-sn-glycero-3-phosphoethanolamine (n-C14:1) [cytosol]

10. N-Acetyl-D-glucosamine transport via PEP:Pyr PTS  (periplasm)
   N-Acetyl-D-glucosamine [periplasm] + Phosphoenolpyruvate [cytosol] -> N-Acetyl-D-glucosamine 6-phosphate [cytosol] + Pyruvate [cytosol]
   Genes: (k141_28_123 and k141_34_145) or (k141_28_123 and k141_34_145 and k141_34_146)

11. N-acetyl-D-mannosamine transport via PTS  (periplasm)
   N-Acetyl-D-mannosamine [periplasm] + Phosphoenolpyruvate [cytosol] -> N-Acetyl-D-mannosamine 6-phosphate [cytosol] + Pyruvate [cytosol]
   Genes: (k141_34_145 and k141_34_29 and k141_34_30 and k141_34_31) or (k141_34_145 and k141_34_146 and k141_34_29 and k141_34_30 and k141_34_31)

12. N-acetylmuramate transport via PEP:Pyr PTS (periplasm)
   N-Acetylmuramate [periplasm] + Phosphoenolpyruvate [cytosol] -> N-acetylmuramate 6-phosphate [cytosol] + Pyruvate [cytosol]
   Genes: (k141_34_145 and k141_34_146) or (k141_34_145 and k141_34_146 and k141_58_52)

13. Adenine transport via proton symport (reversible) (periplasm)
   Adenine [periplasm] + H+ [periplasm] -> Adenine [cytosol] + H+ [cytosol]
   Genes: k141_39_67 or k141_62_27

14. Adenosine transport in via proton symport (periplasm)
   Adenosine [periplasm] + H+ [periplasm] -> Adenosine [cytosol] + H+ [cytosol]
   Genes: k141_18_148

15. D-alanyl-D-alanine (DalaDala) transport via ABC system (periplasm)
   D-Alanyl-D-alanine [periplasm] + ATP [cytosol] + H2O [cytosol] -> ADP [cytosol] + D-Alanyl-D-alanine [cytosol] + H+ [cytosol] + Phosphate [cytosol]
   Genes: k141_34_94 or (k141_28_70 and k141_36_72 and k141_36_73) or (k141_28_70 and k141_28_71 and k141_36_73 and k141_36_76) or (k141_28_70 and k141_36_72 and k141_36_73 and k141_36_74) or (k141_28_71 and k141_36_71 and k141_36_73 and k141_36_74) or (k141_28_70 and k141_28_71 and k141_36_73 and k141_36_74 and k141_36_76) or (k141_28_70 and k141_36_72 and k141_36_73 and k141_36_74 and k141_36_76)

16. D-allose transport via ABC system (periplasm)
   D-Allose [periplasm] + ATP [cytosol] + H2O [cytosol] -> ADP [cytosol] + D-Allose [cytosol] + H+ [cytosol] + Phosphate [cytosol]
   Genes: k141_28_137

17. Arbutin transport via PEP:Pyr PTS (periplasm)
   Arbutin [periplasm] + Phosphoenolpyruvate [cytosol] -> Arbutin 6-phosphate [cytosol] + Pyruvate [cytosol]
   Genes: (k141_34_145 and k141_34_146 and k141_52_186) or (k141_34_145 and k141_34_146 and k141_58_100)

18. L-arginine transport via ABC system (periplasm), EC 3.6.3.21
   L-Arginine [periplasm] + ATP [cytosol] + H2O [cytosol] -> ADP [cytosol] + L-Arginine [cytosol] + H+ [cytosol] + Phosphate [cytosol]
   Genes: k141_28_17 or k141_36_82 or (k141_10_43 and k141_36_82) or (k141_15_10 and k141_15_11) or (k141_15_11 and k141_34_165) or (k141_18_10 and k141_28_17) or (k141_18_8 and k141_28_16)

19. Arginine/ornithine antiporter (periplasm)
   L-Arginine [periplasm] + Ornithine [cytosol] <-> L-Arginine [cytosol] + Ornithine [periplasm]
   Genes: k141_58_49

20. Ornithine transport via ABC system (periplasm), EC 3.6.3.21
   ATP [cytosol] + H2O [cytosol] + Ornithine [periplasm] -> ADP [cytosol] + H+ [cytosol] + Ornithine [cytosol] + Phosphate [cytosol]
   Genes: k141_28_17 or (k141_18_10 and k141_28_17) or (k141_18_8 and k141_28_16) or (k141_28_16 and k141_34_165 and k141_36_82 and k141_36_83)

21. L lysine transport in via proton symport  periplasm
   L-Arginine [periplasm] + H+ [periplasm] -> L-Arginine [cytosol] + H+ [cytosol]
   Genes: k141_44_10

22. L-asparagine reversible transport via proton symport (periplasm)
   L-Asparagine [periplasm] + H+ [periplasm] -> L-Asparagine [cytosol] + H+ [cytosol]
   Genes: k141_39_58

23. L-aspartate transport via ABC system (periplasm), EC 3.6.3.21
   L-Aspartate [periplasm] + ATP [cytosol] + H2O [cytosol] -> ADP [cytosol] + L-Aspartate [cytosol] + H+ [cytosol] + Phosphate [cytosol]
   Genes: (k141_15_11 and k141_34_165) or (k141_18_7 and k141_18_9) or (k141_18_10 and k141_18_7 and k141_18_9)

24. L-aspartate uptake via facillitated diffusion
   L-Aspartate [periplasm] <-> L-Aspartate [cytosol]
   Genes: k141_34_21

25. L-aspartate transport in via proton symport (periplasm)
   L-Aspartate [periplasm] + H+ [periplasm] -> L-Aspartate [cytosol] + H+ [cytosol]
   Genes: k141_39_128

26. Beta-alanine transport in via proton symport (periplasm)
   Beta-Alanine [periplasm] + H+ [periplasm] -> Beta-Alanine [cytosol] + H+ [cytosol]
   Genes: k141_28_18 or k141_44_32

27. Calcium transport via ABC system (periplasm), EC 3.6.3.8
   ATP [cytosol] + Calcium [periplasm] + H2O [cytosol] -> ADP [cytosol] + Calcium [cytosol] + H+ [cytosol] + Phosphate [cytosol]
   Genes: k141_1_113 or k141_58_72 or k141_62_16

28. Cellobiose transport via PEPPyr PTS
   Cellobiose [extracellular space] + Phosphoenolpyruvate [cytosol] -> 6-Phospho-beta-D-glucosyl-(1,4)-D-glucose [cytosol] + Pyruvate [cytosol]
   Genes: (k141_34_145 and k141_34_146) or (k141_25_27 and k141_34_146 and k141_39_21) or (k141_25_67 and k141_34_145 and k141_34_146) or (k141_34_145 and k141_34_146 and k141_58_100) or (k141_25_67 and k141_34_145 and k141_34_146 and k141_34_69) or (k141_25_67 and k141_34_145 and k141_34_146 and k141_34_69 and k141_39_41) or (k141_34_145 and k141_34_146 and k141_34_69 and k141_39_21 and k141_60_73) or (k141_34_145 and k141_34_146 and k141_39_21 and k141_39_40 and k141_39_42)

29. L-Cysteinylglycine (Cys-Gly) transport via ABC system (periplasm)
   ATP [cytosol] + Cys Gly [periplasm] + H2O [cytosol] -> ADP [cytosol] + Cys Gly [cytosol] + H+ [cytosol] + Phosphate [cytosol]
   Genes: (k141_28_70 and k141_36_72 and k141_36_73) or (k141_28_70 and k141_28_71 and k141_36_73 and k141_36_76) or (k141_28_70 and k141_36_72 and k141_36_73 and k141_36_74) or (k141_28_71 and k141_36_71 and k141_36_73 and k141_36_74) or (k141_28_70 and k141_28_71 and k141_36_73 and k141_36_74 and k141_36_76) or (k141_28_70 and k141_36_72 and k141_36_73 and k141_36_74 and k141_36_76)

30. Chitobiose transport via PEP:Pyr PTS (periplasm)
   N,N'-diacetylchitobiose [periplasm] + Phosphoenolpyruvate [cytosol] -> Diacetylchitobiose-6-phosphate [cytosol] + Pyruvate [cytosol]
   Genes: k141_34_146 or (k141_34_145 and k141_34_146 and k141_39_21 and k141_39_40 and k141_39_42)

31. CO2 transporter via diffusion (periplasm)
   CO2 [periplasm] <-> CO2 [cytosol]
   Genes: none (spontaneous)

32. Crotonobetaine transport via ABC system (periplasm)
   ATP [cytosol] + Crotonobetaine [periplasm] + H2O [cytosol] -> ADP [cytosol] + Crotonobetaine [cytosol] + H+ [cytosol] + Phosphate [cytosol]
   Genes: k141_58_224 and k141_58_225

33. Cronobetaine outward transport (H+ antiport)
   Crotonobetaine [periplasm] + H+ [periplasm] <-> Crotonobetaine [cytosol] + H+ [cytosol]
   Genes: k141_58_104

34. Copper transport via ABC system (periplasm), EC 3.6.3.4
   ATP [cytosol] + Copper [periplasm] + H2O [cytosol] -> ADP [cytosol] + Copper [cytosol] + H+ [cytosol] + Phosphate [cytosol]
   Genes: k141_52_137 or (k141_10_94 and k141_10_95)

35. Cytidine transport in via proton symport (periplasm)
   Cytidine [periplasm] + H+ [periplasm] -> Cytidine [cytosol] + H+ [cytosol]
   Genes: k141_18_148

36. Deoxyadenosine transport in via proton symport (periplasm)
   Deoxyadenosine [periplasm] + H+ [periplasm] -> Deoxyadenosine [cytosol] + H+ [cytosol]
   Genes: k141_18_148

37. D-alanine transport in via proton symport (periplasm)
   D-Alanine [periplasm] + H+ [periplasm] -> D-Alanine [cytosol] + H+ [cytosol]
   Genes: k141_28_18 or k141_44_32

38. Deoxycytidine transport in via proton symport (periplasm)
   Deoxycytidine [periplasm] + H+ [periplasm] -> Deoxycytidine [cytosol] + H+ [cytosol]
   Genes: k141_18_148

39. D-serine transport in via proton symport (periplasm)
   H+ [periplasm] + D-Serine [periplasm] -> H+ [cytosol] + D-Serine [cytosol]
   Genes: k141_28_18 or k141_44_32

40. Deoxyuridine transport in via proton symport (periplasm)
   Deoxyuridine [periplasm] + H+ [periplasm] -> Deoxyuridine [cytosol] + H+ [cytosol]
   Genes: k141_18_148

41. Ethanolamine transport in via proton symport
   Ethanolamine [periplasm] + H+ [periplasm] -> Ethanolamine [cytosol] + H+ [cytosol]
   Genes: k141_44_10

42. Iron (III) transport via ABC system (GTP) (periplasm)
   Iron (Fe3+) [periplasm] + GTP [cytosol] + H2O [cytosol] -> Iron (Fe3+) [cytosol] + GDP [cytosol] + H+ [cytosol] + Phosphate [cytosol]
   Genes: k141_58_228

43. Enterochelin transport2 via ABC system periplasm
   ATP [cytosol] + Enterochelin [cytosol] + H2O [cytosol] -> ADP [cytosol] + Enterochelin [periplasm] + H+ [cytosol] + Phosphate [cytosol]
   Genes: k141_52_191 or k141_58_189

44. Fructose transport via PEP:Pyr PTS (f6p generating) (periplasm)
   D-Fructose [periplasm] + Phosphoenolpyruvate [cytosol] -> D-Fructose 6-phosphate [cytosol] + Pyruvate [cytosol]
   Genes: (k141_34_145 and k141_34_29 and k141_34_30 and k141_34_31) or (k141_34_145 and k141_34_146 and k141_34_29 and k141_34_30 and k141_34_31)

45. D-fructose transport via PEP:Pyr PTS (periplasm)
   D-Fructose [periplasm] + Phosphoenolpyruvate [cytosol] -> D-Fructose 1-phosphate [cytosol] + Pyruvate [cytosol]
   Genes: (k141_25_154 and k141_34_145) or (k141_25_154 and k141_34_146) or (k141_25_154 and k141_34_145 and k141_34_146)

46. Fumarate transport via diffusion in (periplasm)
   Fumarate [periplasm] <-> Fumarate [cytosol]
   Genes: k141_34_21

47. Sn-glycerol-3-phosphocholine transport via ABC system (periplasm)
   ATP [cytosol] + Sn-Glycero-3-phosphocholine [periplasm] + H2O [cytosol] -> ADP [cytosol] + Sn-Glycero-3-phosphocholine [cytosol] + H+ [cytosol] + Phosphate [cytosol]
   Genes: (k141_36_52 and k141_44_15) or (k141_36_52 and k141_44_15 and k141_44_17) or (k141_36_52 and k141_44_15 and k141_55_21)

48. Sn-glycerol-3-phosphoethanolamine transport via ABC system (periplasm)
   ATP [cytosol] + Sn-Glycero-3-phosphoethanolamine [periplasm] + H2O [cytosol] -> ADP [cytosol] + Sn-Glycero-3-phosphoethanolamine [cytosol] + H+ [cytosol] + Phosphate [cytosol]
   Genes: (k141_36_52 and k141_44_15) or (k141_36_52 and k141_44_15 and k141_44_17) or (k141_36_52 and k141_44_15 and k141_55_21)

49. Sn-glycerol-3-phosphoglycerol transport via ABC system (periplasm)
   ATP [cytosol] + Glycerophosphoglycerol [periplasm] + H2O [cytosol] -> ADP [cytosol] + Glycerophosphoglycerol [cytosol] + H+ [cytosol] + Phosphate [cytosol]
   Genes: (k141_36_52 and k141_44_15) or (k141_36_52 and k141_44_15 and k141_44_17) or (k141_36_52 and k141_44_15 and k141_55_21)

50. Sn-glycerol-3-phosphoethanolamine transport via ABC system (periplasm)
   ATP [cytosol] + Sn-Glycero-3-phospho-1-inositol [periplasm] + H2O [cytosol] -> ADP [cytosol] + Sn-Glycero-3-phospho-1-inositol [cytosol] + H+ [cytosol] + Phosphate [cytosol]
   Genes: (k141_36_52 and k141_44_15) or (k141_36_52 and k141_44_15 and k141_44_17) or (k141_36_52 and k141_44_15 and k141_55_21)

51. Sn-glycerol-3-phosphoserine transport via ABC system (periplasm)
   ATP [cytosol] + Glycerophosphoserine [periplasm] + H2O [cytosol] -> ADP [cytosol] + Glycerophosphoserine [cytosol] + H+ [cytosol] + Phosphate [cytosol]
   Genes: (k141_36_52 and k141_44_15) or (k141_36_52 and k141_44_15 and k141_44_17) or (k141_36_52 and k141_44_15 and k141_55_21)

52. D-galactose transport via ABC system (periplasm), EC 3.6.3.17
   ATP [cytosol] + D-Galactose [periplasm] + H2O [cytosol] -> ADP [cytosol] + D-Galactose [cytosol] + H+ [cytosol] + Phosphate [cytosol]
   Genes: k141_28_136 or k141_28_137 or (k141_28_136 and k141_34_94) or (k141_28_136 and k141_58_110)

53. D-glucosamine transport via PEP:Pyr PTS (periplasm)
   D-Glucosamine [periplasm] + Phosphoenolpyruvate [cytosol] -> D-Glucosamine 6-phosphate [cytosol] + Pyruvate [cytosol]
   Genes: (k141_34_145 and k141_34_29 and k141_34_30 and k141_34_31) or (k141_34_145 and k141_34_146 and k141_34_29 and k141_34_30 and k141_34_31)

54. D-glucose transport via ABC system (periplasm), EC 3.6.3.17
   ATP [cytosol] + D-Glucose [periplasm] + H2O [cytosol] -> ADP [cytosol] + D-Glucose [cytosol] + H+ [cytosol] + Phosphate [cytosol]
   Genes: k141_28_137 or (k141_36_52 and k141_55_20)

55. D-glucose transport via PEP:Pyr PTS (periplasm)
   D-Glucose [periplasm] + Phosphoenolpyruvate [cytosol] -> D-Glucose 6-phosphate [cytosol] + Pyruvate [cytosol]
   Genes: k141_34_145 or (k141_28_123 and k141_34_145) or (k141_34_145 and k141_34_146) or (k141_1_41 and k141_34_145 and k141_34_146) or (k141_28_123 and k141_34_145 and k141_34_146) or (k141_34_145 and k141_34_29 and k141_34_30 and k141_34_31) or (k141_34_145 and k141_34_146 and k141_34_29 and k141_34_30 and k141_34_31)

56. L-glutamine transport via ABC system (periplasm), EC 3.6.3.21
   ATP [cytosol] + L-Glutamine [periplasm] + H2O [cytosol] -> ADP [cytosol] + L-Glutamine [cytosol] + H+ [cytosol] + Phosphate [cytosol]
   Genes: (k141_15_10 and k141_15_11) or (k141_15_10 and k141_15_11 and k141_28_16)

57. 4-aminobutyrate/glutamate antiport (periplasm)
   4-Aminobutanoate [cytosol] + L-Glutamate [periplasm] <-> 4-Aminobutanoate [periplasm] + L-Glutamate [cytosol]
   Genes: k141_58_60

58. L-glutamate transport via ABC system (periplasm), EC 3.6.3.21
   ATP [cytosol] + L-Glutamate [periplasm] + H2O [cytosol] -> ADP [cytosol] + L-Glutamate [cytosol] + H+ [cytosol] + Phosphate [cytosol]
   Genes: (k141_15_11 and k141_34_165) or (k141_18_7 and k141_18_9) or (k141_18_10 and k141_18_7 and k141_18_9)

59. L-glutamate transport via proton symport, reversible (periplasm)
   L-Glutamate [periplasm] + H+ [periplasm] -> L-Glutamate [cytosol] + H+ [cytosol]
   Genes: k141_18_8 or k141_39_128

60. Na+/glutamate symport (periplasm)
   L-Glutamate [periplasm] + Sodium [periplasm] -> L-Glutamate [cytosol] + Sodium [cytosol]
   Genes: k141_18_8

61. Sn-Glycerol 3-phosphate transport via ABC system (periplasm), EC 3.6.3.20
   ATP [cytosol] + Glycerol 3-phosphate [periplasm] + H2O [cytosol] -> ADP [cytosol] + Glycerol 3-phosphate [cytosol] + H+ [cytosol] + Phosphate [cytosol]
   Genes: (k141_36_52 and k141_44_15) or (k141_36_52 and k141_44_15 and k141_44_17) or (k141_36_52 and k141_44_15 and k141_55_21)

62. Glycerol transport via channel (periplasm)
   Glycerol [cytosol] <-> Glycerol [periplasm]
   Genes: k141_39_84 (can also be spontaneous)

63. Guanine transport in via proton symport (periplasm)
   Guanine [periplasm] + H+ [periplasm] -> Guanine [cytosol] + H+ [cytosol]
   Genes: k141_39_67 or k141_62_27

64. Guanine transport via diffusion (periplasm)
   Guanine [periplasm] <-> Guanine [cytosol]
   Genes: k141_39_67 or k141_62_27

65. H2O transport via diffusion (periplasm)
   H2O [periplasm] <-> H2O [cytosol]
   Genes: none (spontaneous)

66. Mercury  Hg2  transport via diffusion  periplasm to cytoplasm
   Mercury charged 2 [periplasm] -> Mercury charged 2 [cytosol]

67. L-histidine transport via ABC system (periplasm), EC 3.6.3.21
   ATP [cytosol] + H2O [cytosol] + L-Histidine [periplasm] -> ADP [cytosol] + H+ [cytosol] + L-Histidine [cytosol] + Phosphate [cytosol]
   Genes: k141_28_17 or (k141_15_11 and k141_34_165) or (k141_18_10 and k141_28_17) or (k141_25_94 and k141_37_16)

68. L-histidine reversible transport via proton symport (periplasm)
   H+ [periplasm] + L-Histidine [periplasm] -> H+ [cytosol] + L-Histidine [cytosol]
   Genes: k141_28_18 or k141_44_32 or k141_58_64

69. Hypoxanthine transport in via proton symport (periplasm)
   H+ [periplasm] + Hypoxanthine [periplasm] -> H+ [cytosol] + Hypoxanthine [cytosol]
   Genes: k141_39_67

70. Hypoxanthine transport (periplasm)
   Hypoxanthine [periplasm] <-> Hypoxanthine [cytosol]
   Genes: k141_39_67

71. Inosine transport in via proton symport (periplasm)
   H+ [periplasm] + Inosine [periplasm] -> H+ [cytosol] + Inosine [cytosol]
   Genes: k141_18_148

72. Lactose transport via proton aniport (periplasm)
   H+ [periplasm] + Lactose [cytosol] -> H+ [cytosol] + Lactose [periplasm]
   Genes: k141_44_24

73. L-lysine transport via ABC system (periplasm), EC 3.6.3.21
   ATP [cytosol] + H2O [cytosol] + L-Lysine [periplasm] -> ADP [cytosol] + H+ [cytosol] + L-Lysine [cytosol] + Phosphate [cytosol]
   Genes: k141_28_17 or (k141_15_10 and k141_15_11) or (k141_15_11 and k141_28_16) or (k141_18_10 and k141_28_17) or (k141_18_8 and k141_28_16) or (k141_28_16 and k141_34_165 and k141_36_82 and k141_36_83)

74. Maltohexaose transport via ABC system (periplasm)
   ATP [cytosol] + H2O [cytosol] + Maltohexaose [periplasm] -> ADP [cytosol] + H+ [cytosol] + Maltohexaose [cytosol] + Phosphate [cytosol]
   Genes: k141_15_61 and k141_18_178 and k141_36_52

75. Maltose transport via ABC system (periplasm), EC 3.6.3.19
   ATP [cytosol] + H2O [cytosol] + Maltose [periplasm] -> ADP [cytosol] + H+ [cytosol] + Maltose [cytosol] + Phosphate [cytosol]
   Genes: k141_15_61 and k141_18_178 and k141_36_52

76. Maltose transport via PEP:Pyr PTS (periplasm)
   Maltose [periplasm] + Phosphoenolpyruvate [cytosol] -> Maltose 6'-phosphate [cytosol] + Pyruvate [cytosol]
   Genes: k141_34_145 or (k141_34_145 and k141_34_146) or (k141_1_41 and k141_34_145 and k141_34_146)

77. Malate transport via proton symport (2 H) (periplasm)
   2 H+ [periplasm] + L-Malate [periplasm] -> 2 H+ [cytosol] + L-Malate [cytosol]
   Genes: k141_58_277

78. 2-O-alpha-mannosyl-D-glycerate transport via PEP:Pyr PTS (periplasm)
   2(alpha-D-Mannosyl)-D-glycerate [periplasm] + Phosphoenolpyruvate [cytosol] -> 2(alpha-D-Mannosyl-6-phosphate)-D-glycerate [cytosol] + Pyruvate [cytosol]
   Genes: k141_34_145 and k141_34_146 and k141_58_324

79. D-mannose transport via PEP:Pyr PTS (periplasm)
   D-Mannose [periplasm] + Phosphoenolpyruvate [cytosol] -> D-Mannose 6-phosphate [cytosol] + Pyruvate [cytosol]
   Genes: (k141_34_145 and k141_34_29 and k141_34_30 and k141_34_31) or (k141_34_145 and k141_34_146 and k141_34_29 and k141_34_30 and k141_34_31)

80. Manganese (Mn+2) transport in via proton symport (periplasm)
   H+ [periplasm] + Manganese [periplasm] -> H+ [cytosol] + Manganese [cytosol]
   Genes: k141_52_193 or (k141_44_29 and k141_44_30)

81. Phosphatidate transport via ABC system (n-C12:0, periplasm)
   ATP [cytosol] + H2O [cytosol] + 1,2-didodecanoyl-sn-glycerol 3-phosphate [cytosol] -> ADP [cytosol] + H+ [cytosol] + 1,2-didodecanoyl-sn-glycerol 3-phosphate [periplasm] + Phosphate [cytosol]
   Genes: k141_36_45 or k141_58_189

82. Phosphatidate transport via ABC system (n-C14:0, periplasm)
   ATP [cytosol] + H2O [cytosol] + 1,2-ditetradecanoyl-sn-glycerol 3-phosphate [cytosol] -> ADP [cytosol] + H+ [cytosol] + 1,2-ditetradecanoyl-sn-glycerol 3-phosphate [periplasm] + Phosphate [cytosol]
   Genes: k141_58_189

83. Phosphatidate transport via ABC system (n-C14:1, periplasm)
   ATP [cytosol] + H2O [cytosol] + 1,2-ditetradec-7-enoyl-sn-glycerol 3-phosphate [cytosol] -> ADP [cytosol] + H+ [cytosol] + 1,2-ditetradec-7-enoyl-sn-glycerol 3-phosphate [periplasm] + Phosphate [cytosol]
   Genes: k141_58_189

84. Phosphatidate transport via ABC system (n-C16:0, periplasm)
   ATP [cytosol] + H2O [cytosol] + 1,2-dihexadecanoyl-sn-glycerol 3-phosphate [cytosol] -> ADP [cytosol] + H+ [cytosol] + 1,2-dihexadecanoyl-sn-glycerol 3-phosphate [periplasm] + Phosphate [cytosol]
   Genes: k141_36_45 or k141_58_189